Staphylococcus_aureus_subsp._aureus_N315_SEED_model (yw595/SEED): Histidine Biosynthesis
Organism: Staphylococcus aureus subsp. aureus N315
8 reactions and 9 genes.

- NAD + L-Histidinol <-> NADH + H+ + L-Histidinal in the cytosol. L-Histidinol:NAD+ oxidoreductase (EC 1.1.1.23), encoded by peg.2558.
- H2O + NAD + L-Histidinal <-> NADH + 2 H+ + L-Histidine in the cytosol. L-Histidinal:NAD+ oxidoreductase (EC 1.1.1.23), encoded by peg.2558.
- 2-Oxoglutarate + L-histidinol-phosphate <-> L-Glutamate + imidazole acetol-phosphate in the cytosol. 5-Amino-2-oxopentanoate:2-oxoglutarate aminotransferase (EC 2.6.1.9), encoded by peg.2557 and peg.695.
- ATP + PRPP -> PPi + Phosphoribosyl-ATP in the cytosol. 1-(5-Phospho-D-ribosyl)-ATP:pyrophosphate phosphoribosyl-transferase (EC 2.4.2.17), encoded by peg.2559 and peg.2560.
- H2O + Phosphoribosyl-ATP -> PPi + Phosphoribosyl-AMP in the cytosol. Phosphoribosyl-ATP pyrophosphohydrolase (EC 3.6.1.31), encoded by peg.2552.
- H2O + Phosphoribosyl-AMP <-> phosphoribosylformiminoaicar-phosphate in the cytosol. 1-(5-phospho-D-ribosyl)-AMP 1,6-hydrolase (EC 3.5.4.19), encoded by peg.2552.
- L-Glutamine + phosphoribulosylformimino-AICAR-phosphate -> L-Glutamate + H+ + D-erythro-imidazol-glycerol-phosphate + AICAR in the cytosol. Imidazole-glycerol-3-phosphate synthase (EC 2.4.2.-, 4.1.3.-, 4.3.2.10), encoded by peg.2553 and peg.2555.
- D-erythro-imidazol-glycerol-phosphate -> H2O + imidazole acetol-phosphate in the cytosol. D-erythro-1-(Imidazol-4-yl)glycerol 3-phosphate hydro-lyase (EC 4.2.1.19), encoded by peg.2556.

Genes: peg.2558, peg.2552, peg.2556, peg.2557, peg.695, peg.2559, peg.2560, peg.2553, peg.2555